AGORA2 Blautia torques ERR1204060: Urea cycle
Organism: Blautia torques ERR1204060
6 reactions and 4 genes.

reaction | equation | compartment | EC | gene rule | PMID
N-acetylglutamate synthase | Acetyl-CoA + L-glutamate -> N-acetyl-L-glutamate(2-) + CoA + H+ | cytosol | 2.3.1.1 | ERR1204060.contigs.RAST.CDS.2649 | -
N-acetyl-g-glutamyl-phosphate reductase | 2-acetamido-5-oxopentanoate + NADP+ + phosphate <-> N-acetyl-L-gamma-glutamyl phosphate(3-) + H+ + NADPH | cytosol | 1.2.1.38 | ERR1204060.contigs.RAST.CDS.2657 | -
L-Glutamate 5-Semialdehyde Dehydratase (Spontaneous) | L-Glutamate 5-semialdehyde -> 1-Pyrroline-5-carboxylate + H2O + H+ | cytosol | - | - | -
ornithine carbamoyltransferase | Carbamoyl phosphate + Ornithine <-> L-citrulline + H+ + phosphate | cytosol | 2.1.3.3 | ERR1204060.contigs.RAST.CDS.1825 | -
Ornithine Decarboxylase | H+ + Ornithine -> CO2 + Putrescine | cytosol | 4.1.1.17 | ERR1204060.contigs.RAST.CDS.2673 | -
Spermidine Synthase | S-Adenosylmethioninamine + Putrescine -> 5-Methylthioadenosine + H+ + Spermidine | cytosol | 2.5.1.16 | - | -

Genes: ERR1204060.contigs.RAST.CDS.2649, ERR1204060.contigs.RAST.CDS.2657, ERR1204060.contigs.RAST.CDS.1825, ERR1204060.contigs.RAST.CDS.2673